Glycerolipid metabolism in an organism or community that the file does not name
Subsystem of TcruziCLBrener (maureencarey/paradigm), a genome-scale metabolic model of an organism or community that the file does not name. It holds 52 reactions and 3 genes.
The model file names no subsystems; reactions are grouped by the subsystem or pathway that their identifiers have in BiGG, VMH, KEGG or MetaCyc, so a group may be only a fragment of its pathway.

reaction | equation | compartment | EC | gene rule | PMID
Triacylglycerol acylhydrolase (16:0/18:1(11Z)/18:1(11Z)) | H2O + Triacylglycerol (16:0/18:1(11Z)/18:1(11Z)) → 1,2-Diacyl-sn-glycerol (1-hexadecanoyl,2-(11Z)-octadecenoyl, 16:0/18:1(11Z)) + H+ + Octadecenoate (n-C18:1) | cytosol | - | TcCLB_._505615_._20:pseudogenic_transcript-p1 | -
1,2-diacyl-sn-glycerol acylhydrolase (16:0/18:1(11Z)) | 1,2-Diacyl-sn-glycerol (1-hexadecanoyl,2-(11Z)-octadecenoyl, 16:0/18:1(11Z)) + H2O → H+ + 1-monoacylglycerol (16:0) + Octadecenoate (n-C18:1) | cytosol | - | TcCLB_._505615_._20:pseudogenic_transcript-p1 | -
Long-chain acyl-CoA synthetase (18:1(11Z)) | ATP + Coenzyme A + Octadecenoate (n-C18:1) → AMP + (11Z)-octadecenoyl-coa + Diphosphate | cytosol | - | TcCLB.494675.10:mRNA-p1 [TcCLB_._494675_._10:mRNA-p1] or TcCLB.506261.10:mRNA-p1 [TcCLB_._506261_._10:mRNA-p1] | -
Triacylglycerol acylhydrolase (16:0/18:1(11Z)/18:3(5Z,9Z,12Z)) | H2O + Triacylglycerol (16:0/18:1(11Z)/18:3(5Z,9Z,12Z)) → 1,2-Diacyl-sn-glycerol (1-hexadecanoyl,2-(11Z)-octadecenoyl, 16:0/18:1(11Z)) + H+ + Pinolenic acid (18:3(5Z,9Z,12Z)) | cytosol | - | TcCLB_._505615_._20:pseudogenic_transcript-p1 | -
Triacylglycerol acylhydrolase (18:0/18:1(9Z)/18:1(9Z)) | H2O + Triacylglycerol (18:0/18:1(9Z)/18:1(9Z)) → 1,2-Diacyl-sn-glycerol (1-octadecanoyl,2-(9Z)-octadecenoyl, 18:0/18:1(9Z)) + H+ + Octadecenoate (18:1(9Z)) | cytosol | - | TcCLB_._505615_._20:pseudogenic_transcript-p1 | -
1,2-diacyl-sn-glycerol acylhydrolase (18:0/18:1(9Z)) | 1,2-Diacyl-sn-glycerol (1-octadecanoyl,2-(9Z)-octadecenoyl, 18:0/18:1(9Z)) + H2O → H+ + 1-monoacylglycerol (18:0) + Octadecenoate (18:1(9Z)) | cytosol | - | TcCLB_._505615_._20:pseudogenic_transcript-p1 | -
Long-chain acyl-CoA synthetase (18:1(9Z)) | ATP + Coenzyme A + Octadecenoate (18:1(9Z)) → AMP + (9Z)-octadecenoyl-coa + Diphosphate | cytosol | - | TcCLB.494675.10:mRNA-p1 [TcCLB_._494675_._10:mRNA-p1] or TcCLB.506261.10:mRNA-p1 [TcCLB_._506261_._10:mRNA-p1] | -
Triacylglycerol acylhydrolase (18:1(11Z)/18:1(11Z)/18:0) | H2O + Triacylglycerol (18:1(11Z)/18:1(11Z)/18:0) → 1,2-Diacyl-sn-glycerol (1,2-di-(11Z)-octadecenoyl, 18:1(11Z)/18:1(11Z)) + H+ + Octadecanoate (n-C18:0) | cytosol | - | TcCLB_._505615_._20:pseudogenic_transcript-p1 | -
1,2-diacyl-sn-glycerol acylhydrolase (18:1(11Z)/18:1(11Z)) | 1,2-Diacyl-sn-glycerol (1,2-di-(11Z)-octadecenoyl, 18:1(11Z)/18:1(11Z)) + H2O → H+ + 1-monoacylglycerol (18:1(11Z)) + Octadecenoate (n-C18:1) | cytosol | - | TcCLB_._505615_._20:pseudogenic_transcript-p1 | -
Long-chain acyl-CoA synthetase (18:0) | ATP + Coenzyme A + Octadecanoate (n-C18:0) → AMP + Octadecanoyl-coa + Diphosphate | cytosol | - | TcCLB.494675.10:mRNA-p1 [TcCLB_._494675_._10:mRNA-p1] or TcCLB.506261.10:mRNA-p1 [TcCLB_._506261_._10:mRNA-p1] | -
Triacylglycerol acylhydrolase (18:1(11Z)/18:1(11Z)/18:1(9Z)) | H2O + Triacylglycerol (18:1(11Z)/18:1(11Z)/18:1(9Z)) → 1,2-Diacyl-sn-glycerol (1,2-di-(11Z)-octadecenoyl, 18:1(11Z)/18:1(11Z)) + H+ + Octadecenoate (18:1(9Z)) | cytosol | - | TcCLB_._505615_._20:pseudogenic_transcript-p1 | -
Triacylglycerol acylhydrolase (18:1(9Z)/18:1(11Z)/16:0) | H2O + Triacylglycerol (18:1(9Z)/18:1(11Z)/16:0) → 1,2-Diacyl-sn-glycerol (1-(9Z)-octadecenoyl,2-(11Z)-octadecenoyl, 18:1(9Z)/18:1(11Z)) + H+ + Hexadecanoate (n-C16:0) | cytosol | - | TcCLB_._505615_._20:pseudogenic_transcript-p1 | -
1,2-diacyl-sn-glycerol acylhydrolase (18:1(9Z)/18:1(11Z)) | 1,2-Diacyl-sn-glycerol (1-(9Z)-octadecenoyl,2-(11Z)-octadecenoyl, 18:1(9Z)/18:1(11Z)) + H2O → H+ + 1-monoacylglycerol (18:1(9Z)) + Octadecenoate (n-C18:1) | cytosol | - | TcCLB_._505615_._20:pseudogenic_transcript-p1 | -
Triacylglycerol acylhydrolase (18:1(9Z)/18:1(11Z)/18:1(11Z)) | H2O + Triacylglycerol (18:1(9Z)/18:1(11Z)/18:1(11Z)) → 1,2-Diacyl-sn-glycerol (1-(9Z)-octadecenoyl,2-(11Z)-octadecenoyl, 18:1(9Z)/18:1(11Z)) + H+ + Octadecenoate (n-C18:1) | cytosol | - | TcCLB_._505615_._20:pseudogenic_transcript-p1 | -
Triacylglycerol acylhydrolase (18:1(9Z)/18:1(11Z)/18:3(5Z,9Z,12Z)) | H2O + Triacylglycerol (18:1(9Z)/18:1(11Z)/18:3(5Z,9Z,12Z)) → 1,2-Diacyl-sn-glycerol (1-(9Z)-octadecenoyl,2-(11Z)-octadecenoyl, 18:1(9Z)/18:1(11Z)) + H+ + Pinolenic acid (18:3(5Z,9Z,12Z)) | cytosol | - | TcCLB_._505615_._20:pseudogenic_transcript-p1 | -
Triacylglycerol acylhydrolase (18:1(9Z)/18:1(11Z)/18:4(5Z,9Z,12Z,15Z)) | H2O + Triacylglycerol (18:1(9Z)/18:1(11Z)/18:4(5Z,9Z,12Z,15Z)) → 1,2-Diacyl-sn-glycerol (1-(9Z)-octadecenoyl,2-(11Z)-octadecenoyl, 18:1(9Z)/18:1(11Z)) + Coniferonic acid (18:4(5Z,9Z,12Z,15Z)) | cytosol | - | TcCLB_._505615_._20:pseudogenic_transcript-p1 | -
Triacylglycerol acylhydrolase (18:1(9Z)/18:1(9Z)/16:0) | H2O + Triacylglycerol (18:1(9Z)/18:1(9Z)/16:0) → 1,2-Diacyl-sn-glycerol (1,2-di-(9Z)-octadecenoyl, 18:1(9Z)/18:1(9Z)) + H+ + Hexadecanoate (n-C16:0) | cytosol | - | TcCLB_._505615_._20:pseudogenic_transcript-p1 | -
1,2-diacyl-sn-glycerol acylhydrolase (18:1(9Z)/18:1(9Z)) | 1,2-Diacyl-sn-glycerol (1,2-di-(9Z)-octadecenoyl, 18:1(9Z)/18:1(9Z)) + H2O → H+ + 1-monoacylglycerol (18:1(9Z)) + Octadecenoate (18:1(9Z)) | cytosol | - | TcCLB_._505615_._20:pseudogenic_transcript-p1 | -
Triacylglycerol acylhydrolase (18:1(9Z)/18:1(9Z)/18:1(9Z)) | H2O + Triacylglycerol (18:1(9Z)/18:1(9Z)/18:1(9Z)) → 1,2-Diacyl-sn-glycerol (1,2-di-(9Z)-octadecenoyl, 18:1(9Z)/18:1(9Z)) + H+ + Octadecenoate (18:1(9Z)) | cytosol | - | TcCLB_._505615_._20:pseudogenic_transcript-p1 | -
Triacylglycerol acylhydrolase (16:0/18:1(9Z)/18:1(11Z)) | H2O + Triacylglycerol (16:0/18:1(9Z)/18:1(11Z)) → 1,2-Diacyl-sn-glycerol (1-hexadecanoyl,2-(9Z)-octadecenoyl, 16:0/18:1(9Z)) + H+ + Octadecenoate (n-C18:1) | cytosol | - | TcCLB_._505615_._20:pseudogenic_transcript-p1 | -
1,2-diacyl-sn-glycerol acylhydrolase (16:0/18:1(9Z)) | 1,2-Diacyl-sn-glycerol (1-hexadecanoyl,2-(9Z)-octadecenoyl, 16:0/18:1(9Z)) + H2O → H+ + 1-monoacylglycerol (16:0) + Octadecenoate (18:1(9Z)) | cytosol | - | TcCLB_._505615_._20:pseudogenic_transcript-p1 | -
Triacylglycerol acylhydrolase (16:0/18:1(9Z)/18:3(5Z,9Z,12Z)) | H2O + Triacylglycerol (16:0/18:1(9Z)/18:3(5Z,9Z,12Z)) → 1,2-Diacyl-sn-glycerol (1-hexadecanoyl,2-(9Z)-octadecenoyl, 16:0/18:1(9Z)) + H+ + Pinolenic acid (18:3(5Z,9Z,12Z)) | cytosol | - | TcCLB_._505615_._20:pseudogenic_transcript-p1 | -
Triacylglycerol acylhydrolase (18:0/18:1(9Z)/18:0) | H2O + Triacylglycerol (18:0/18:1(9Z)/18:0) → 1,2-Diacyl-sn-glycerol (1-octadecanoyl,2-(9Z)-octadecenoyl, 18:0/18:1(9Z)) + H+ + Octadecanoate (n-C18:0) | cytosol | - | TcCLB_._505615_._20:pseudogenic_transcript-p1 | -
Triacylglycerol acylhydrolase (18:1(11Z)/18:1(11Z)/16:0) | H2O + Triacylglycerol (18:1(11Z)/18:1(11Z)/16:0) → 1,2-Diacyl-sn-glycerol (1,2-di-(11Z)-octadecenoyl, 18:1(11Z)/18:1(11Z)) + H+ + Hexadecanoate (n-C16:0) | cytosol | - | TcCLB_._505615_._20:pseudogenic_transcript-p1 | -
Triacylglycerol acylhydrolase (18:1(11Z)/18:1(11Z)/18:1(11Z)) | H2O + Triacylglycerol (18:1(11Z)/18:1(11Z)/18:1(11Z)) → 1,2-Diacyl-sn-glycerol (1,2-di-(11Z)-octadecenoyl, 18:1(11Z)/18:1(11Z)) + H+ + Octadecenoate (n-C18:1) | cytosol | - | TcCLB_._505615_._20:pseudogenic_transcript-p1 | -
Triacylglycerol acylhydrolase (18:1(11Z)/18:1(9Z)/16:0) | H2O + Triacylglycerol (18:1(11Z)/18:1(9Z)/16:0) → 1,2-Diacyl-sn-glycerol (1-(11Z)-octadecenoyl,2-(9Z)-octadecenoyl, 18:1(11Z)/18:1(9Z)) + H+ + Hexadecanoate (n-C16:0) | cytosol | - | TcCLB_._505615_._20:pseudogenic_transcript-p1 | -
1,2-diacyl-sn-glycerol acylhydrolase (18:1(11Z)/18:1(9Z)) | 1,2-Diacyl-sn-glycerol (1-(11Z)-octadecenoyl,2-(9Z)-octadecenoyl, 18:1(11Z)/18:1(9Z)) + H2O → H+ + 1-monoacylglycerol (18:1(11Z)) + Octadecenoate (18:1(9Z)) | cytosol | - | TcCLB_._505615_._20:pseudogenic_transcript-p1 | -
Triacylglycerol acylhydrolase (18:1(11Z)/18:1(9Z)/18:1(11Z)) | H2O + Triacylglycerol (18:1(11Z)/18:1(9Z)/18:1(11Z)) → 1,2-Diacyl-sn-glycerol (1-(11Z)-octadecenoyl,2-(9Z)-octadecenoyl, 18:1(11Z)/18:1(9Z)) + H+ + Octadecenoate (n-C18:1) | cytosol | - | TcCLB_._505615_._20:pseudogenic_transcript-p1 | -
Triacylglycerol acylhydrolase (18:1(9Z)/18:1(11Z)/18:1(9Z)) | H2O + Triacylglycerol (18:1(9Z)/18:1(11Z)/18:1(9Z)) → 1,2-Diacyl-sn-glycerol (1-(9Z)-octadecenoyl,2-(11Z)-octadecenoyl, 18:1(9Z)/18:1(11Z)) + H+ + Octadecenoate (18:1(9Z)) | cytosol | - | TcCLB_._505615_._20:pseudogenic_transcript-p1 | -
Triacylglycerol acylhydrolase (18:1(9Z)/18:1(9Z)/18:0) | H2O + Triacylglycerol (18:1(9Z)/18:1(9Z)/18:0) → 1,2-Diacyl-sn-glycerol (1,2-di-(9Z)-octadecenoyl, 18:1(9Z)/18:1(9Z)) + H+ + Octadecanoate (n-C18:0) | cytosol | - | TcCLB_._505615_._20:pseudogenic_transcript-p1 | -
Triacylglycerol acylhydrolase (18:1(9Z)/18:1(9Z)/18:3(5Z,9Z,12Z)) | H2O + Triacylglycerol (18:1(9Z)/18:1(9Z)/18:3(5Z,9Z,12Z)) → 1,2-Diacyl-sn-glycerol (1,2-di-(9Z)-octadecenoyl, 18:1(9Z)/18:1(9Z)) + H+ + Pinolenic acid (18:3(5Z,9Z,12Z)) | cytosol | - | TcCLB_._505615_._20:pseudogenic_transcript-p1 | -
Triacylglycerol acylhydrolase (16:0/18:1(11Z)/18:0) | H2O + Triacylglycerol (16:0/18:1(11Z)/18:0) → 1,2-Diacyl-sn-glycerol (1-hexadecanoyl,2-(11Z)-octadecenoyl, 16:0/18:1(11Z)) + H+ + Octadecanoate (n-C18:0) | cytosol | - | TcCLB_._505615_._20:pseudogenic_transcript-p1 | -
Triacylglycerol acylhydrolase (16:0/18:1(11Z)/18:4(5Z,9Z,12Z,15Z)) | H2O + Triacylglycerol (16:0/18:1(11Z)/18:4(5Z,9Z,12Z,15Z)) → 1,2-Diacyl-sn-glycerol (1-hexadecanoyl,2-(11Z)-octadecenoyl, 16:0/18:1(11Z)) + Coniferonic acid (18:4(5Z,9Z,12Z,15Z)) | cytosol | - | TcCLB_._505615_._20:pseudogenic_transcript-p1 | -
Triacylglycerol acylhydrolase (16:0/18:1(9Z)/16:0) | H2O + Triacylglycerol (16:0/18:1(9Z)/16:0) → 1,2-Diacyl-sn-glycerol (1-hexadecanoyl,2-(9Z)-octadecenoyl, 16:0/18:1(9Z)) + H+ + Hexadecanoate (n-C16:0) | cytosol | - | TcCLB_._505615_._20:pseudogenic_transcript-p1 | -
Triacylglycerol acylhydrolase (16:0/18:1(9Z)/18:0) | H2O + Triacylglycerol (16:0/18:1(9Z)/18:0) → 1,2-Diacyl-sn-glycerol (1-hexadecanoyl,2-(9Z)-octadecenoyl, 16:0/18:1(9Z)) + H+ + Octadecanoate (n-C18:0) | cytosol | - | TcCLB_._505615_._20:pseudogenic_transcript-p1 | -
Triacylglycerol acylhydrolase (18:0/18:1(9Z)/18:3(5Z,9Z,12Z)) | H2O + Triacylglycerol (18:0/18:1(9Z)/18:3(5Z,9Z,12Z)) → 1,2-Diacyl-sn-glycerol (1-octadecanoyl,2-(9Z)-octadecenoyl, 18:0/18:1(9Z)) + H+ + Pinolenic acid (18:3(5Z,9Z,12Z)) | cytosol | - | TcCLB_._505615_._20:pseudogenic_transcript-p1 | -
Triacylglycerol acylhydrolase (18:0/18:1(9Z)/18:4(5Z,9Z,12Z,15Z)) | H2O + Triacylglycerol (18:0/18:1(9Z)/18:4(5Z,9Z,12Z,15Z)) → 1,2-Diacyl-sn-glycerol (1-octadecanoyl,2-(9Z)-octadecenoyl, 18:0/18:1(9Z)) + Coniferonic acid (18:4(5Z,9Z,12Z,15Z)) | cytosol | - | TcCLB_._505615_._20:pseudogenic_transcript-p1 | -
Triacylglycerol acylhydrolase (18:1(11Z)/18:1(9Z)/18:3(5Z,9Z,12Z)) | H2O + Triacylglycerol (18:1(11Z)/18:1(9Z)/18:3(5Z,9Z,12Z)) → 1,2-Diacyl-sn-glycerol (1-(11Z)-octadecenoyl,2-(9Z)-octadecenoyl, 18:1(11Z)/18:1(9Z)) + H+ + Pinolenic acid (18:3(5Z,9Z,12Z)) | cytosol | - | TcCLB_._505615_._20:pseudogenic_transcript-p1 | -
Triacylglycerol acylhydrolase (18:1(11Z)/18:1(9Z)/18:4(5Z,9Z,12Z,15Z)) | H2O + Triacylglycerol (18:1(11Z)/18:1(9Z)/18:4(5Z,9Z,12Z,15Z)) → 1,2-Diacyl-sn-glycerol (1-(11Z)-octadecenoyl,2-(9Z)-octadecenoyl, 18:1(11Z)/18:1(9Z)) + Coniferonic acid (18:4(5Z,9Z,12Z,15Z)) | cytosol | - | TcCLB_._505615_._20:pseudogenic_transcript-p1 | -
Triacylglycerol acylhydrolase (18:1(9Z)/18:1(11Z)/18:0) | H2O + Triacylglycerol (18:1(9Z)/18:1(11Z)/18:0) → 1,2-Diacyl-sn-glycerol (1-(9Z)-octadecenoyl,2-(11Z)-octadecenoyl, 18:1(9Z)/18:1(11Z)) + H+ + Octadecanoate (n-C18:0) | cytosol | - | TcCLB_._505615_._20:pseudogenic_transcript-p1 | -
Triacylglycerol acylhydrolase (18:1(9Z)/18:1(9Z)/18:1(11Z)) | H2O + Triacylglycerol (18:1(9Z)/18:1(9Z)/18:1(11Z)) → 1,2-Diacyl-sn-glycerol (1,2-di-(9Z)-octadecenoyl, 18:1(9Z)/18:1(9Z)) + H+ + Octadecenoate (n-C18:1) | cytosol | - | TcCLB_._505615_._20:pseudogenic_transcript-p1 | -
Triacylglycerol acylhydrolase (16:0/18:1(11Z)/16:0) | H2O + Triacylglycerol (16:0/18:1(11Z)/16:0) → 1,2-Diacyl-sn-glycerol (1-hexadecanoyl,2-(11Z)-octadecenoyl, 16:0/18:1(11Z)) + H+ + Hexadecanoate (n-C16:0) | cytosol | - | TcCLB_._505615_._20:pseudogenic_transcript-p1 | -
Triacylglycerol acylhydrolase (16:0/18:1(11Z)/18:1(9Z)) | H2O + Triacylglycerol (16:0/18:1(11Z)/18:1(9Z)) → 1,2-Diacyl-sn-glycerol (1-hexadecanoyl,2-(11Z)-octadecenoyl, 16:0/18:1(11Z)) + H+ + Octadecenoate (18:1(9Z)) | cytosol | - | TcCLB_._505615_._20:pseudogenic_transcript-p1 | -
Triacylglycerol acylhydrolase (16:0/18:1(9Z)/18:1(9Z)) | H2O + Triacylglycerol (16:0/18:1(9Z)/18:1(9Z)) → 1,2-Diacyl-sn-glycerol (1-hexadecanoyl,2-(9Z)-octadecenoyl, 16:0/18:1(9Z)) + H+ + Octadecenoate (18:1(9Z)) | cytosol | - | TcCLB_._505615_._20:pseudogenic_transcript-p1 | -
Triacylglycerol acylhydrolase (16:0/18:1(9Z)/18:4(5Z,9Z,12Z,15Z)) | H2O + Triacylglycerol (16:0/18:1(9Z)/18:4(5Z,9Z,12Z,15Z)) → 1,2-Diacyl-sn-glycerol (1-hexadecanoyl,2-(9Z)-octadecenoyl, 16:0/18:1(9Z)) + Coniferonic acid (18:4(5Z,9Z,12Z,15Z)) | cytosol | - | TcCLB_._505615_._20:pseudogenic_transcript-p1 | -
Triacylglycerol acylhydrolase (18:0/18:1(9Z)/16:0) | H2O + Triacylglycerol (18:0/18:1(9Z)/16:0) → 1,2-Diacyl-sn-glycerol (1-octadecanoyl,2-(9Z)-octadecenoyl, 18:0/18:1(9Z)) + H+ + Hexadecanoate (n-C16:0) | cytosol | - | TcCLB_._505615_._20:pseudogenic_transcript-p1 | -
Triacylglycerol acylhydrolase (18:0/18:1(9Z)/18:1(11Z)) | H2O + Triacylglycerol (18:0/18:1(9Z)/18:1(11Z)) → 1,2-Diacyl-sn-glycerol (1-octadecanoyl,2-(9Z)-octadecenoyl, 18:0/18:1(9Z)) + H+ + Octadecenoate (n-C18:1) | cytosol | - | TcCLB_._505615_._20:pseudogenic_transcript-p1 | -
Triacylglycerol acylhydrolase (18:1(11Z)/18:1(11Z)/18:3(5Z,9Z,12Z)) | H2O + Triacylglycerol (18:1(11Z)/18:1(11Z)/18:3(5Z,9Z,12Z)) → 1,2-Diacyl-sn-glycerol (1,2-di-(11Z)-octadecenoyl, 18:1(11Z)/18:1(11Z)) + H+ + Pinolenic acid (18:3(5Z,9Z,12Z)) | cytosol | - | TcCLB_._505615_._20:pseudogenic_transcript-p1 | -
Triacylglycerol acylhydrolase (18:1(11Z)/18:1(11Z)/18:4(5Z,9Z,12Z,15Z)) | H2O + Triacylglycerol (18:1(11Z)/18:1(11Z)/18:4(5Z,9Z,12Z,15Z)) → 1,2-Diacyl-sn-glycerol (1,2-di-(11Z)-octadecenoyl, 18:1(11Z)/18:1(11Z)) + Coniferonic acid (18:4(5Z,9Z,12Z,15Z)) | cytosol | - | TcCLB_._505615_._20:pseudogenic_transcript-p1 | -
Triacylglycerol acylhydrolase (18:1(11Z)/18:1(9Z)/18:0) | H2O + Triacylglycerol (18:1(11Z)/18:1(9Z)/18:0) → 1,2-Diacyl-sn-glycerol (1-(11Z)-octadecenoyl,2-(9Z)-octadecenoyl, 18:1(11Z)/18:1(9Z)) + H+ + Octadecanoate (n-C18:0) | cytosol | - | TcCLB_._505615_._20:pseudogenic_transcript-p1 | -
Triacylglycerol acylhydrolase (18:1(11Z)/18:1(9Z)/18:1(9Z)) | H2O + Triacylglycerol (18:1(11Z)/18:1(9Z)/18:1(9Z)) → 1,2-Diacyl-sn-glycerol (1-(11Z)-octadecenoyl,2-(9Z)-octadecenoyl, 18:1(11Z)/18:1(9Z)) + H+ + Octadecenoate (18:1(9Z)) | cytosol | - | TcCLB_._505615_._20:pseudogenic_transcript-p1 | -
Triacylglycerol acylhydrolase (18:1(9Z)/18:1(9Z)/18:4(5Z,9Z,12Z,15Z)) | H2O + Triacylglycerol (18:1(9Z)/18:1(9Z)/18:4(5Z,9Z,12Z,15Z)) → 1,2-Diacyl-sn-glycerol (1,2-di-(9Z)-octadecenoyl, 18:1(9Z)/18:1(9Z)) + Coniferonic acid (18:4(5Z,9Z,12Z,15Z)) | cytosol | - | TcCLB_._505615_._20:pseudogenic_transcript-p1 | -

Genes: TcCLB_._505615_._20:pseudogenic_transcript-p1, TcCLB.494675.10:mRNA-p1, TcCLB.506261.10:mRNA-p1